Reactions with no subsystem in an organism or community that the file does not name (part 94 of 113)
Subsystem of modelKMX_galactosidase (edkerk/pcSecYeastSpecies), a genome-scale metabolic model of an organism or community that the file does not name. It holds 17129 reactions and 738 genes.

- 1507 ATP + 3014 H2O + 1507 GTP + 42 Val-tRNA(Val) + 54 Ile-tRNA(Ile) + 79 Leu-tRNA(Leu) + 4 Trp-tRNA(Trp) + 15 Met-tRNA(Met) + 11 Cys-tRNA(Cys) + 18 His-tRNA(His) + 29 Tyr-tRNA(Tyr) + 35 Ala-tRNA(Ala) + 40 Asn-tRNA(Asn) + 23 Gln-tRNA(Gln) + 47 Gly-tRNA(Gly) + 60 Lys-tRNA(Lys) + 31 Phe-tRNA(Phe) + 31 Pro-tRNA(Pro) + 67 Ser-tRNA(Ser) + 52 Thr-tRNA(Thr) + 36 Asp-tRNA(Asp) + 29 s_0428 + 50 s_0748 -> 3014 H+ + 1507 ADP + 3014 phosphate + 1507 GDP + 42 tRNA(Val), cytoplasmic + 54 tRNA(Ile), cytoplasmic + 79 tRNA(Leu), cytoplasmic + 4 tRNA(Trp), cytoplasmic + 15 tRNA(Met), cytoplasmic + 11 tRNA(Cys), cytoplasmic + 18 tRNA(His), cytoplasmic + 29 tRNA(Tyr), cytoplasmic + 35 tRNA(Ala), cytoplasmic + 40 tRNA(Asn), cytoplasmic + 23 tRNA(Gln), cytoplasmic + 47 tRNA(Gly), cytoplasmic + 60 tRNA(Lys), cytoplasmic + 31 tRNA(Phe), cytoplasmic + 31 tRNA(Pro), cytoplasmic + 67 tRNA(Ser), cytoplasmic + 52 tRNA(Thr), cytoplasmic + 36 tRNA(Asp), cytoplasmic + KLMA 70312 peptide + 29 s_1583 + 50 s_1591 in the cytoplasm. r_KLMA_70312_peptide_translation, no gene assigned.
- 1077 ATP + 2154 H2O + 1077 GTP + 43 Val-tRNA(Val) + 30 Ile-tRNA(Ile) + 54 Leu-tRNA(Leu) + 3 Trp-tRNA(Trp) + 13 Met-tRNA(Met) + 4 Cys-tRNA(Cys) + 12 His-tRNA(His) + 18 Tyr-tRNA(Tyr) + 34 Ala-tRNA(Ala) + 33 Asn-tRNA(Asn) + 14 Gln-tRNA(Gln) + 43 Gly-tRNA(Gly) + 45 Lys-tRNA(Lys) + 22 Phe-tRNA(Phe) + 27 Pro-tRNA(Pro) + 37 Ser-tRNA(Ser) + 27 Thr-tRNA(Thr) + 31 Asp-tRNA(Asp) + 23 s_0428 + 25 s_0748 -> 2154 H+ + 1077 ADP + 2154 phosphate + 1077 GDP + 43 tRNA(Val), cytoplasmic + 30 tRNA(Ile), cytoplasmic + 54 tRNA(Leu), cytoplasmic + 3 tRNA(Trp), cytoplasmic + 13 tRNA(Met), cytoplasmic + 4 tRNA(Cys), cytoplasmic + 12 tRNA(His), cytoplasmic + 18 tRNA(Tyr), cytoplasmic + 34 tRNA(Ala), cytoplasmic + 33 tRNA(Asn), cytoplasmic + 14 tRNA(Gln), cytoplasmic + 43 tRNA(Gly), cytoplasmic + 45 tRNA(Lys), cytoplasmic + 22 tRNA(Phe), cytoplasmic + 27 tRNA(Pro), cytoplasmic + 37 tRNA(Ser), cytoplasmic + 27 tRNA(Thr), cytoplasmic + 31 tRNA(Asp), cytoplasmic + KLMA 70313 peptide + 23 s_1583 + 25 s_1591 in the cytoplasm. r_KLMA_70313_peptide_translation, no gene assigned.
- 945 ATP + 1890 H2O + 945 GTP + 37 Val-tRNA(Val) + 28 Ile-tRNA(Ile) + 44 Leu-tRNA(Leu) + 9 Trp-tRNA(Trp) + 9 Met-tRNA(Met) + 7 Cys-tRNA(Cys) + 14 His-tRNA(His) + 15 Tyr-tRNA(Tyr) + 17 Ala-tRNA(Ala) + 21 Asn-tRNA(Asn) + 14 Gln-tRNA(Gln) + 28 Gly-tRNA(Gly) + 38 Lys-tRNA(Lys) + 22 Phe-tRNA(Phe) + 18 Pro-tRNA(Pro) + 34 Ser-tRNA(Ser) + 23 Thr-tRNA(Thr) + 32 Asp-tRNA(Asp) + 25 s_0428 + 37 s_0748 -> 1890 H+ + 945 ADP + 1890 phosphate + 945 GDP + 37 tRNA(Val), cytoplasmic + 28 tRNA(Ile), cytoplasmic + 44 tRNA(Leu), cytoplasmic + 9 tRNA(Trp), cytoplasmic + 9 tRNA(Met), cytoplasmic + 7 tRNA(Cys), cytoplasmic + 14 tRNA(His), cytoplasmic + 15 tRNA(Tyr), cytoplasmic + 17 tRNA(Ala), cytoplasmic + 21 tRNA(Asn), cytoplasmic + 14 tRNA(Gln), cytoplasmic + 28 tRNA(Gly), cytoplasmic + 38 tRNA(Lys), cytoplasmic + 22 tRNA(Phe), cytoplasmic + 18 tRNA(Pro), cytoplasmic + 34 tRNA(Ser), cytoplasmic + 23 tRNA(Thr), cytoplasmic + 32 tRNA(Asp), cytoplasmic + KLMA 70339 peptide + 25 s_1583 + 37 s_1591 in the cytoplasm. r_KLMA_70339_peptide_translation, no gene assigned.
- 665 ATP + 1330 H2O + 665 GTP + 21 Val-tRNA(Val) + 18 Ile-tRNA(Ile) + 31 Leu-tRNA(Leu) + 3 Trp-tRNA(Trp) + 6 Met-tRNA(Met) + 6 Cys-tRNA(Cys) + 13 His-tRNA(His) + 7 Tyr-tRNA(Tyr) + 34 Ala-tRNA(Ala) + 9 Asn-tRNA(Asn) + 17 Gln-tRNA(Gln) + 28 Gly-tRNA(Gly) + 16 Lys-tRNA(Lys) + 7 Phe-tRNA(Phe) + 15 Pro-tRNA(Pro) + 20 Ser-tRNA(Ser) + 18 Thr-tRNA(Thr) + 21 Asp-tRNA(Asp) + 20 s_0428 + 22 s_0748 -> 1330 H+ + 665 ADP + 1330 phosphate + 665 GDP + 21 tRNA(Val), cytoplasmic + 18 tRNA(Ile), cytoplasmic + 31 tRNA(Leu), cytoplasmic + 3 tRNA(Trp), cytoplasmic + 6 tRNA(Met), cytoplasmic + 6 tRNA(Cys), cytoplasmic + 13 tRNA(His), cytoplasmic + 7 tRNA(Tyr), cytoplasmic + 34 tRNA(Ala), cytoplasmic + 9 tRNA(Asn), cytoplasmic + 17 tRNA(Gln), cytoplasmic + 28 tRNA(Gly), cytoplasmic + 16 tRNA(Lys), cytoplasmic + 7 tRNA(Phe), cytoplasmic + 15 tRNA(Pro), cytoplasmic + 20 tRNA(Ser), cytoplasmic + 18 tRNA(Thr), cytoplasmic + 21 tRNA(Asp), cytoplasmic + KLMA 70349 peptide + 20 s_1583 + 22 s_1591 in the cytoplasm. r_KLMA_70349_peptide_translation, no gene assigned.
- 613 ATP + 1226 H2O + 613 GTP + 19 Val-tRNA(Val) + 15 Ile-tRNA(Ile) + 27 Leu-tRNA(Leu) + 3 Trp-tRNA(Trp) + 12 Met-tRNA(Met) + 2 Cys-tRNA(Cys) + 13 Tyr-tRNA(Tyr) + 36 Ala-tRNA(Ala) + 11 Asn-tRNA(Asn) + 10 Gln-tRNA(Gln) + 33 Gly-tRNA(Gly) + 26 Lys-tRNA(Lys) + 23 Phe-tRNA(Phe) + 5 Pro-tRNA(Pro) + 20 Ser-tRNA(Ser) + 13 Thr-tRNA(Thr) + 14 Asp-tRNA(Asp) + 16 s_0428 + 8 s_0748 -> 1226 H+ + 613 ADP + 1226 phosphate + 613 GDP + 19 tRNA(Val), cytoplasmic + 15 tRNA(Ile), cytoplasmic + 27 tRNA(Leu), cytoplasmic + 3 tRNA(Trp), cytoplasmic + 12 tRNA(Met), cytoplasmic + 2 tRNA(Cys), cytoplasmic + 13 tRNA(Tyr), cytoplasmic + 36 tRNA(Ala), cytoplasmic + 11 tRNA(Asn), cytoplasmic + 10 tRNA(Gln), cytoplasmic + 33 tRNA(Gly), cytoplasmic + 26 tRNA(Lys), cytoplasmic + 23 tRNA(Phe), cytoplasmic + 5 tRNA(Pro), cytoplasmic + 20 tRNA(Ser), cytoplasmic + 13 tRNA(Thr), cytoplasmic + 14 tRNA(Asp), cytoplasmic + KLMA 70354 peptide + 16 s_1583 + 8 s_1591 in the cytoplasm. r_KLMA_70354_peptide_translation, no gene assigned.
- 1949 ATP + 3898 H2O + 1949 GTP + 78 Val-tRNA(Val) + 78 Ile-tRNA(Ile) + 82 Leu-tRNA(Leu) + 2 Trp-tRNA(Trp) + 19 Met-tRNA(Met) + 12 Cys-tRNA(Cys) + 21 His-tRNA(His) + 26 Tyr-tRNA(Tyr) + 84 Ala-tRNA(Ala) + 40 Asn-tRNA(Asn) + 33 Gln-tRNA(Gln) + 77 Gly-tRNA(Gly) + 84 Lys-tRNA(Lys) + 27 Phe-tRNA(Phe) + 50 Pro-tRNA(Pro) + 49 Ser-tRNA(Ser) + 57 Thr-tRNA(Thr) + 51 Asp-tRNA(Asp) + 40 s_0428 + 64 s_0748 -> 3898 H+ + 1949 ADP + 3898 phosphate + 1949 GDP + 78 tRNA(Val), cytoplasmic + 78 tRNA(Ile), cytoplasmic + 82 tRNA(Leu), cytoplasmic + 2 tRNA(Trp), cytoplasmic + 19 tRNA(Met), cytoplasmic + 12 tRNA(Cys), cytoplasmic + 21 tRNA(His), cytoplasmic + 26 tRNA(Tyr), cytoplasmic + 84 tRNA(Ala), cytoplasmic + 40 tRNA(Asn), cytoplasmic + 33 tRNA(Gln), cytoplasmic + 77 tRNA(Gly), cytoplasmic + 84 tRNA(Lys), cytoplasmic + 27 tRNA(Phe), cytoplasmic + 50 tRNA(Pro), cytoplasmic + 49 tRNA(Ser), cytoplasmic + 57 tRNA(Thr), cytoplasmic + 51 tRNA(Asp), cytoplasmic + KLMA 70359 peptide + 40 s_1583 + 64 s_1591 in the cytoplasm. r_KLMA_70359_peptide_translation, no gene assigned.
- 561 ATP + 1122 H2O + 561 GTP + 24 Val-tRNA(Val) + 18 Ile-tRNA(Ile) + 27 Leu-tRNA(Leu) + 5 Trp-tRNA(Trp) + 8 Met-tRNA(Met) + 7 Cys-tRNA(Cys) + 9 His-tRNA(His) + 13 Tyr-tRNA(Tyr) + 16 Ala-tRNA(Ala) + 14 Asn-tRNA(Asn) + 14 Gln-tRNA(Gln) + 14 Gly-tRNA(Gly) + 15 Lys-tRNA(Lys) + 9 Phe-tRNA(Phe) + 11 Pro-tRNA(Pro) + 17 Ser-tRNA(Ser) + 11 Thr-tRNA(Thr) + 20 Asp-tRNA(Asp) + 14 s_0428 + 14 s_0748 -> 1122 H+ + 561 ADP + 1122 phosphate + 561 GDP + 24 tRNA(Val), cytoplasmic + 18 tRNA(Ile), cytoplasmic + 27 tRNA(Leu), cytoplasmic + 5 tRNA(Trp), cytoplasmic + 8 tRNA(Met), cytoplasmic + 7 tRNA(Cys), cytoplasmic + 9 tRNA(His), cytoplasmic + 13 tRNA(Tyr), cytoplasmic + 16 tRNA(Ala), cytoplasmic + 14 tRNA(Asn), cytoplasmic + 14 tRNA(Gln), cytoplasmic + 14 tRNA(Gly), cytoplasmic + 15 tRNA(Lys), cytoplasmic + 9 tRNA(Phe), cytoplasmic + 11 tRNA(Pro), cytoplasmic + 17 tRNA(Ser), cytoplasmic + 11 tRNA(Thr), cytoplasmic + 20 tRNA(Asp), cytoplasmic + KLMA 70370 peptide + 14 s_1583 + 14 s_1591 in the cytoplasm. r_KLMA_70370_peptide_translation, no gene assigned.
- 1113 ATP + 2226 H2O + 1113 GTP + 19 Val-tRNA(Val) + 34 Ile-tRNA(Ile) + 49 Leu-tRNA(Leu) + 12 Trp-tRNA(Trp) + 15 Met-tRNA(Met) + 3 Cys-tRNA(Cys) + 13 His-tRNA(His) + 28 Tyr-tRNA(Tyr) + 32 Ala-tRNA(Ala) + 22 Asn-tRNA(Asn) + 15 Gln-tRNA(Gln) + 48 Gly-tRNA(Gly) + 41 Lys-tRNA(Lys) + 29 Phe-tRNA(Phe) + 35 Pro-tRNA(Pro) + 25 Ser-tRNA(Ser) + 36 Thr-tRNA(Thr) + 39 Asp-tRNA(Asp) + 19 s_0428 + 42 s_0748 -> 2226 H+ + 1113 ADP + 2226 phosphate + 1113 GDP + 19 tRNA(Val), cytoplasmic + 34 tRNA(Ile), cytoplasmic + 49 tRNA(Leu), cytoplasmic + 12 tRNA(Trp), cytoplasmic + 15 tRNA(Met), cytoplasmic + 3 tRNA(Cys), cytoplasmic + 13 tRNA(His), cytoplasmic + 28 tRNA(Tyr), cytoplasmic + 32 tRNA(Ala), cytoplasmic + 22 tRNA(Asn), cytoplasmic + 15 tRNA(Gln), cytoplasmic + 48 tRNA(Gly), cytoplasmic + 41 tRNA(Lys), cytoplasmic + 29 tRNA(Phe), cytoplasmic + 35 tRNA(Pro), cytoplasmic + 25 tRNA(Ser), cytoplasmic + 36 tRNA(Thr), cytoplasmic + 39 tRNA(Asp), cytoplasmic + KLMA 70371 peptide + 19 s_1583 + 42 s_1591 in the cytoplasm. r_KLMA_70371_peptide_translation, no gene assigned.
- 1095 ATP + 2190 H2O + 1095 GTP + 31 Val-tRNA(Val) + 35 Ile-tRNA(Ile) + 49 Leu-tRNA(Leu) + 4 Trp-tRNA(Trp) + 16 Met-tRNA(Met) + 3 Cys-tRNA(Cys) + 16 His-tRNA(His) + 18 Tyr-tRNA(Tyr) + 47 Ala-tRNA(Ala) + 21 Asn-tRNA(Asn) + 20 Gln-tRNA(Gln) + 43 Gly-tRNA(Gly) + 32 Lys-tRNA(Lys) + 21 Phe-tRNA(Phe) + 17 Pro-tRNA(Pro) + 43 Ser-tRNA(Ser) + 36 Thr-tRNA(Thr) + 39 Asp-tRNA(Asp) + 23 s_0428 + 33 s_0748 -> 2190 H+ + 1095 ADP + 2190 phosphate + 1095 GDP + 31 tRNA(Val), cytoplasmic + 35 tRNA(Ile), cytoplasmic + 49 tRNA(Leu), cytoplasmic + 4 tRNA(Trp), cytoplasmic + 16 tRNA(Met), cytoplasmic + 3 tRNA(Cys), cytoplasmic + 16 tRNA(His), cytoplasmic + 18 tRNA(Tyr), cytoplasmic + 47 tRNA(Ala), cytoplasmic + 21 tRNA(Asn), cytoplasmic + 20 tRNA(Gln), cytoplasmic + 43 tRNA(Gly), cytoplasmic + 32 tRNA(Lys), cytoplasmic + 21 tRNA(Phe), cytoplasmic + 17 tRNA(Pro), cytoplasmic + 43 tRNA(Ser), cytoplasmic + 36 tRNA(Thr), cytoplasmic + 39 tRNA(Asp), cytoplasmic + KLMA 70377 peptide + 23 s_1583 + 33 s_1591 in the cytoplasm. r_KLMA_70377_peptide_translation, no gene assigned.
- 1269 ATP + 2538 H2O + 1269 GTP + 44 Val-tRNA(Val) + 45 Ile-tRNA(Ile) + 54 Leu-tRNA(Leu) + 11 Trp-tRNA(Trp) + 18 Met-tRNA(Met) + 11 Cys-tRNA(Cys) + 13 His-tRNA(His) + 29 Tyr-tRNA(Tyr) + 49 Ala-tRNA(Ala) + 33 Asn-tRNA(Asn) + 21 Gln-tRNA(Gln) + 41 Gly-tRNA(Gly) + 34 Lys-tRNA(Lys) + 46 Phe-tRNA(Phe) + 28 Pro-tRNA(Pro) + 46 Ser-tRNA(Ser) + 34 Thr-tRNA(Thr) + 24 Asp-tRNA(Asp) + 19 s_0428 + 34 s_0748 -> 2538 H+ + 1269 ADP + 2538 phosphate + 1269 GDP + 44 tRNA(Val), cytoplasmic + 45 tRNA(Ile), cytoplasmic + 54 tRNA(Leu), cytoplasmic + 11 tRNA(Trp), cytoplasmic + 18 tRNA(Met), cytoplasmic + 11 tRNA(Cys), cytoplasmic + 13 tRNA(His), cytoplasmic + 29 tRNA(Tyr), cytoplasmic + 49 tRNA(Ala), cytoplasmic + 33 tRNA(Asn), cytoplasmic + 21 tRNA(Gln), cytoplasmic + 41 tRNA(Gly), cytoplasmic + 34 tRNA(Lys), cytoplasmic + 46 tRNA(Phe), cytoplasmic + 28 tRNA(Pro), cytoplasmic + 46 tRNA(Ser), cytoplasmic + 34 tRNA(Thr), cytoplasmic + 24 tRNA(Asp), cytoplasmic + KLMA 70381 peptide + 19 s_1583 + 34 s_1591 in the cytoplasm. r_KLMA_70381_peptide_translation, no gene assigned.
- 1263 ATP + 2526 H2O + 1263 GTP + 43 Val-tRNA(Val) + 50 Ile-tRNA(Ile) + 53 Leu-tRNA(Leu) + 11 Trp-tRNA(Trp) + 17 Met-tRNA(Met) + 11 Cys-tRNA(Cys) + 13 His-tRNA(His) + 31 Tyr-tRNA(Tyr) + 54 Ala-tRNA(Ala) + 33 Asn-tRNA(Asn) + 21 Gln-tRNA(Gln) + 37 Gly-tRNA(Gly) + 34 Lys-tRNA(Lys) + 45 Phe-tRNA(Phe) + 28 Pro-tRNA(Pro) + 48 Ser-tRNA(Ser) + 31 Thr-tRNA(Thr) + 22 Asp-tRNA(Asp) + 16 s_0428 + 33 s_0748 -> 2526 H+ + 1263 ADP + 2526 phosphate + 1263 GDP + 43 tRNA(Val), cytoplasmic + 50 tRNA(Ile), cytoplasmic + 53 tRNA(Leu), cytoplasmic + 11 tRNA(Trp), cytoplasmic + 17 tRNA(Met), cytoplasmic + 11 tRNA(Cys), cytoplasmic + 13 tRNA(His), cytoplasmic + 31 tRNA(Tyr), cytoplasmic + 54 tRNA(Ala), cytoplasmic + 33 tRNA(Asn), cytoplasmic + 21 tRNA(Gln), cytoplasmic + 37 tRNA(Gly), cytoplasmic + 34 tRNA(Lys), cytoplasmic + 45 tRNA(Phe), cytoplasmic + 28 tRNA(Pro), cytoplasmic + 48 tRNA(Ser), cytoplasmic + 31 tRNA(Thr), cytoplasmic + 22 tRNA(Asp), cytoplasmic + KLMA 70382 peptide + 16 s_1583 + 33 s_1591 in the cytoplasm. r_KLMA_70382_peptide_translation, no gene assigned.
- 1269 ATP + 2538 H2O + 1269 GTP + 46 Val-tRNA(Val) + 51 Ile-tRNA(Ile) + 47 Leu-tRNA(Leu) + 11 Trp-tRNA(Trp) + 17 Met-tRNA(Met) + 11 Cys-tRNA(Cys) + 15 His-tRNA(His) + 31 Tyr-tRNA(Tyr) + 50 Ala-tRNA(Ala) + 31 Asn-tRNA(Asn) + 18 Gln-tRNA(Gln) + 38 Gly-tRNA(Gly) + 33 Lys-tRNA(Lys) + 46 Phe-tRNA(Phe) + 28 Pro-tRNA(Pro) + 51 Ser-tRNA(Ser) + 35 Thr-tRNA(Thr) + 24 Asp-tRNA(Asp) + 18 s_0428 + 33 s_0748 -> 2538 H+ + 1269 ADP + 2538 phosphate + 1269 GDP + 46 tRNA(Val), cytoplasmic + 51 tRNA(Ile), cytoplasmic + 47 tRNA(Leu), cytoplasmic + 11 tRNA(Trp), cytoplasmic + 17 tRNA(Met), cytoplasmic + 11 tRNA(Cys), cytoplasmic + 15 tRNA(His), cytoplasmic + 31 tRNA(Tyr), cytoplasmic + 50 tRNA(Ala), cytoplasmic + 31 tRNA(Asn), cytoplasmic + 18 tRNA(Gln), cytoplasmic + 38 tRNA(Gly), cytoplasmic + 33 tRNA(Lys), cytoplasmic + 46 tRNA(Phe), cytoplasmic + 28 tRNA(Pro), cytoplasmic + 51 tRNA(Ser), cytoplasmic + 35 tRNA(Thr), cytoplasmic + 24 tRNA(Asp), cytoplasmic + KLMA 70383 peptide + 18 s_1583 + 33 s_1591 in the cytoplasm. r_KLMA_70383_peptide_translation, no gene assigned.
- 1159 ATP + 2318 H2O + 1159 GTP + 48 Val-tRNA(Val) + 51 Ile-tRNA(Ile) + 52 Leu-tRNA(Leu) + 17 Trp-tRNA(Trp) + 21 Met-tRNA(Met) + 9 Cys-tRNA(Cys) + 5 His-tRNA(His) + 16 Tyr-tRNA(Tyr) + 48 Ala-tRNA(Ala) + 19 Asn-tRNA(Asn) + 16 Gln-tRNA(Gln) + 50 Gly-tRNA(Gly) + 20 Lys-tRNA(Lys) + 35 Phe-tRNA(Phe) + 21 Pro-tRNA(Pro) + 61 Ser-tRNA(Ser) + 30 Thr-tRNA(Thr) + 27 Asp-tRNA(Asp) + 15 s_0428 + 18 s_0748 -> 2318 H+ + 1159 ADP + 2318 phosphate + 1159 GDP + 48 tRNA(Val), cytoplasmic + 51 tRNA(Ile), cytoplasmic + 52 tRNA(Leu), cytoplasmic + 17 tRNA(Trp), cytoplasmic + 21 tRNA(Met), cytoplasmic + 9 tRNA(Cys), cytoplasmic + 5 tRNA(His), cytoplasmic + 16 tRNA(Tyr), cytoplasmic + 48 tRNA(Ala), cytoplasmic + 19 tRNA(Asn), cytoplasmic + 16 tRNA(Gln), cytoplasmic + 50 tRNA(Gly), cytoplasmic + 20 tRNA(Lys), cytoplasmic + 35 tRNA(Phe), cytoplasmic + 21 tRNA(Pro), cytoplasmic + 61 tRNA(Ser), cytoplasmic + 30 tRNA(Thr), cytoplasmic + 27 tRNA(Asp), cytoplasmic + KLMA 70384 peptide + 15 s_1583 + 18 s_1591 in the cytoplasm. r_KLMA_70384_peptide_translation, no gene assigned.
- 625 ATP + 1250 H2O + 625 GTP + 38 Val-tRNA(Val) + 17 Ile-tRNA(Ile) + 26 Leu-tRNA(Leu) + 2 Trp-tRNA(Trp) + 6 Met-tRNA(Met) + 3 Cys-tRNA(Cys) + 2 His-tRNA(His) + 9 Tyr-tRNA(Tyr) + 18 Ala-tRNA(Ala) + 13 Asn-tRNA(Asn) + 15 Gln-tRNA(Gln) + 17 Gly-tRNA(Gly) + 22 Lys-tRNA(Lys) + 15 Phe-tRNA(Phe) + 14 Pro-tRNA(Pro) + 23 Ser-tRNA(Ser) + 18 Thr-tRNA(Thr) + 20 Asp-tRNA(Asp) + 15 s_0428 + 19 s_0748 -> 1250 H+ + 625 ADP + 1250 phosphate + 625 GDP + 38 tRNA(Val), cytoplasmic + 17 tRNA(Ile), cytoplasmic + 26 tRNA(Leu), cytoplasmic + 2 tRNA(Trp), cytoplasmic + 6 tRNA(Met), cytoplasmic + 3 tRNA(Cys), cytoplasmic + 2 tRNA(His), cytoplasmic + 9 tRNA(Tyr), cytoplasmic + 18 tRNA(Ala), cytoplasmic + 13 tRNA(Asn), cytoplasmic + 15 tRNA(Gln), cytoplasmic + 17 tRNA(Gly), cytoplasmic + 22 tRNA(Lys), cytoplasmic + 15 tRNA(Phe), cytoplasmic + 14 tRNA(Pro), cytoplasmic + 23 tRNA(Ser), cytoplasmic + 18 tRNA(Thr), cytoplasmic + 20 tRNA(Asp), cytoplasmic + KLMA 70385 peptide + 15 s_1583 + 19 s_1591 in the cytoplasm. r_KLMA_70385_peptide_translation, no gene assigned.
- 637 ATP + 1274 H2O + 637 GTP + 17 Val-tRNA(Val) + 15 Ile-tRNA(Ile) + 33 Leu-tRNA(Leu) + 8 Trp-tRNA(Trp) + 6 Met-tRNA(Met) + 6 Cys-tRNA(Cys) + 15 His-tRNA(His) + 15 Tyr-tRNA(Tyr) + 17 Ala-tRNA(Ala) + 12 Asn-tRNA(Asn) + 19 Gln-tRNA(Gln) + 18 Gly-tRNA(Gly) + 8 Lys-tRNA(Lys) + 16 Phe-tRNA(Phe) + 15 Pro-tRNA(Pro) + 22 Ser-tRNA(Ser) + 15 Thr-tRNA(Thr) + 16 Asp-tRNA(Asp) + 20 s_0428 + 25 s_0748 -> 1274 H+ + 637 ADP + 1274 phosphate + 637 GDP + 17 tRNA(Val), cytoplasmic + 15 tRNA(Ile), cytoplasmic + 33 tRNA(Leu), cytoplasmic + 8 tRNA(Trp), cytoplasmic + 6 tRNA(Met), cytoplasmic + 6 tRNA(Cys), cytoplasmic + 15 tRNA(His), cytoplasmic + 15 tRNA(Tyr), cytoplasmic + 17 tRNA(Ala), cytoplasmic + 12 tRNA(Asn), cytoplasmic + 19 tRNA(Gln), cytoplasmic + 18 tRNA(Gly), cytoplasmic + 8 tRNA(Lys), cytoplasmic + 16 tRNA(Phe), cytoplasmic + 15 tRNA(Pro), cytoplasmic + 22 tRNA(Ser), cytoplasmic + 15 tRNA(Thr), cytoplasmic + 16 tRNA(Asp), cytoplasmic + KLMA 70404 peptide + 20 s_1583 + 25 s_1591 in the cytoplasm. r_KLMA_70404_peptide_translation, no gene assigned.
- 1131 ATP + 2262 H2O + 1131 GTP + 42 Val-tRNA(Val) + 32 Ile-tRNA(Ile) + 70 Leu-tRNA(Leu) + 7 Trp-tRNA(Trp) + 12 Met-tRNA(Met) + 6 Cys-tRNA(Cys) + 20 His-tRNA(His) + 23 Tyr-tRNA(Tyr) + 42 Ala-tRNA(Ala) + 20 Asn-tRNA(Asn) + 20 Gln-tRNA(Gln) + 36 Gly-tRNA(Gly) + 24 Lys-tRNA(Lys) + 43 Phe-tRNA(Phe) + 18 Pro-tRNA(Pro) + 47 Ser-tRNA(Ser) + 32 Thr-tRNA(Thr) + 24 Asp-tRNA(Asp) + 23 s_0428 + 24 s_0748 -> 2262 H+ + 1131 ADP + 2262 phosphate + 1131 GDP + 42 tRNA(Val), cytoplasmic + 32 tRNA(Ile), cytoplasmic + 70 tRNA(Leu), cytoplasmic + 7 tRNA(Trp), cytoplasmic + 12 tRNA(Met), cytoplasmic + 6 tRNA(Cys), cytoplasmic + 20 tRNA(His), cytoplasmic + 23 tRNA(Tyr), cytoplasmic + 42 tRNA(Ala), cytoplasmic + 20 tRNA(Asn), cytoplasmic + 20 tRNA(Gln), cytoplasmic + 36 tRNA(Gly), cytoplasmic + 24 tRNA(Lys), cytoplasmic + 43 tRNA(Phe), cytoplasmic + 18 tRNA(Pro), cytoplasmic + 47 tRNA(Ser), cytoplasmic + 32 tRNA(Thr), cytoplasmic + 24 tRNA(Asp), cytoplasmic + KLMA 70424 peptide + 23 s_1583 + 24 s_1591 in the cytoplasm. r_KLMA_70424_peptide_translation, no gene assigned.
- 1869 ATP + 3738 H2O + 1869 GTP + 76 Val-tRNA(Val) + 47 Ile-tRNA(Ile) + 79 Leu-tRNA(Leu) + 10 Trp-tRNA(Trp) + 13 Met-tRNA(Met) + 7 Cys-tRNA(Cys) + 21 His-tRNA(His) + 27 Tyr-tRNA(Tyr) + 97 Ala-tRNA(Ala) + 42 Asn-tRNA(Asn) + 38 Gln-tRNA(Gln) + 79 Gly-tRNA(Gly) + 56 Lys-tRNA(Lys) + 45 Phe-tRNA(Phe) + 40 Pro-tRNA(Pro) + 68 Ser-tRNA(Ser) + 53 Thr-tRNA(Thr) + 42 Asp-tRNA(Asp) + 48 s_0428 + 46 s_0748 -> 3738 H+ + 1869 ADP + 3738 phosphate + 1869 GDP + 76 tRNA(Val), cytoplasmic + 47 tRNA(Ile), cytoplasmic + 79 tRNA(Leu), cytoplasmic + 10 tRNA(Trp), cytoplasmic + 13 tRNA(Met), cytoplasmic + 7 tRNA(Cys), cytoplasmic + 21 tRNA(His), cytoplasmic + 27 tRNA(Tyr), cytoplasmic + 97 tRNA(Ala), cytoplasmic + 42 tRNA(Asn), cytoplasmic + 38 tRNA(Gln), cytoplasmic + 79 tRNA(Gly), cytoplasmic + 56 tRNA(Lys), cytoplasmic + 45 tRNA(Phe), cytoplasmic + 40 tRNA(Pro), cytoplasmic + 68 tRNA(Ser), cytoplasmic + 53 tRNA(Thr), cytoplasmic + 42 tRNA(Asp), cytoplasmic + KLMA 70426 peptide + 48 s_1583 + 46 s_1591 in the cytoplasm. r_KLMA_70426_peptide_translation, no gene assigned.
- 773 ATP + 1546 H2O + 773 GTP + 21 Val-tRNA(Val) + 19 Ile-tRNA(Ile) + 29 Leu-tRNA(Leu) + 7 Trp-tRNA(Trp) + 11 Met-tRNA(Met) + 7 Cys-tRNA(Cys) + 15 His-tRNA(His) + 24 Tyr-tRNA(Tyr) + 11 Ala-tRNA(Ala) + 22 Asn-tRNA(Asn) + 13 Gln-tRNA(Gln) + 20 Gly-tRNA(Gly) + 14 Lys-tRNA(Lys) + 27 Phe-tRNA(Phe) + 24 Pro-tRNA(Pro) + 25 Ser-tRNA(Ser) + 21 Thr-tRNA(Thr) + 24 Asp-tRNA(Asp) + 23 s_0428 + 29 s_0748 -> 1546 H+ + 773 ADP + 1546 phosphate + 773 GDP + 21 tRNA(Val), cytoplasmic + 19 tRNA(Ile), cytoplasmic + 29 tRNA(Leu), cytoplasmic + 7 tRNA(Trp), cytoplasmic + 11 tRNA(Met), cytoplasmic + 7 tRNA(Cys), cytoplasmic + 15 tRNA(His), cytoplasmic + 24 tRNA(Tyr), cytoplasmic + 11 tRNA(Ala), cytoplasmic + 22 tRNA(Asn), cytoplasmic + 13 tRNA(Gln), cytoplasmic + 20 tRNA(Gly), cytoplasmic + 14 tRNA(Lys), cytoplasmic + 27 tRNA(Phe), cytoplasmic + 24 tRNA(Pro), cytoplasmic + 25 tRNA(Ser), cytoplasmic + 21 tRNA(Thr), cytoplasmic + 24 tRNA(Asp), cytoplasmic + KLMA 70427 peptide + 23 s_1583 + 29 s_1591 in the cytoplasm. r_KLMA_70427_peptide_translation, no gene assigned.
- 1147 ATP + 2294 H2O + 1147 GTP + 35 Val-tRNA(Val) + 27 Ile-tRNA(Ile) + 45 Leu-tRNA(Leu) + 12 Trp-tRNA(Trp) + 14 Met-tRNA(Met) + 8 Cys-tRNA(Cys) + 15 His-tRNA(His) + 18 Tyr-tRNA(Tyr) + 43 Ala-tRNA(Ala) + 21 Asn-tRNA(Asn) + 31 Gln-tRNA(Gln) + 37 Gly-tRNA(Gly) + 42 Lys-tRNA(Lys) + 26 Phe-tRNA(Phe) + 19 Pro-tRNA(Pro) + 56 Ser-tRNA(Ser) + 31 Thr-tRNA(Thr) + 34 Asp-tRNA(Asp) + 22 s_0428 + 37 s_0748 -> 2294 H+ + 1147 ADP + 2294 phosphate + 1147 GDP + 35 tRNA(Val), cytoplasmic + 27 tRNA(Ile), cytoplasmic + 45 tRNA(Leu), cytoplasmic + 12 tRNA(Trp), cytoplasmic + 14 tRNA(Met), cytoplasmic + 8 tRNA(Cys), cytoplasmic + 15 tRNA(His), cytoplasmic + 18 tRNA(Tyr), cytoplasmic + 43 tRNA(Ala), cytoplasmic + 21 tRNA(Asn), cytoplasmic + 31 tRNA(Gln), cytoplasmic + 37 tRNA(Gly), cytoplasmic + 42 tRNA(Lys), cytoplasmic + 26 tRNA(Phe), cytoplasmic + 19 tRNA(Pro), cytoplasmic + 56 tRNA(Ser), cytoplasmic + 31 tRNA(Thr), cytoplasmic + 34 tRNA(Asp), cytoplasmic + KLMA 70429 peptide + 22 s_1583 + 37 s_1591 in the cytoplasm. r_KLMA_70429_peptide_translation, no gene assigned.
- 1415 ATP + 2830 H2O + 1415 GTP + 55 Val-tRNA(Val) + 57 Ile-tRNA(Ile) + 80 Leu-tRNA(Leu) + 4 Trp-tRNA(Trp) + 20 Met-tRNA(Met) + 10 Cys-tRNA(Cys) + 20 His-tRNA(His) + 25 Tyr-tRNA(Tyr) + 49 Ala-tRNA(Ala) + 25 Asn-tRNA(Asn) + 14 Gln-tRNA(Gln) + 43 Gly-tRNA(Gly) + 36 Lys-tRNA(Lys) + 33 Phe-tRNA(Phe) + 31 Pro-tRNA(Pro) + 74 Ser-tRNA(Ser) + 45 Thr-tRNA(Thr) + 24 Asp-tRNA(Asp) + 30 s_0428 + 32 s_0748 -> 2830 H+ + 1415 ADP + 2830 phosphate + 1415 GDP + 55 tRNA(Val), cytoplasmic + 57 tRNA(Ile), cytoplasmic + 80 tRNA(Leu), cytoplasmic + 4 tRNA(Trp), cytoplasmic + 20 tRNA(Met), cytoplasmic + 10 tRNA(Cys), cytoplasmic + 20 tRNA(His), cytoplasmic + 25 tRNA(Tyr), cytoplasmic + 49 tRNA(Ala), cytoplasmic + 25 tRNA(Asn), cytoplasmic + 14 tRNA(Gln), cytoplasmic + 43 tRNA(Gly), cytoplasmic + 36 tRNA(Lys), cytoplasmic + 33 tRNA(Phe), cytoplasmic + 31 tRNA(Pro), cytoplasmic + 74 tRNA(Ser), cytoplasmic + 45 tRNA(Thr), cytoplasmic + 24 tRNA(Asp), cytoplasmic + KLMA 70436 peptide + 30 s_1583 + 32 s_1591 in the cytoplasm. r_KLMA_70436_peptide_translation, no gene assigned.
- 1059 ATP + 2118 H2O + 1059 GTP + 41 Val-tRNA(Val) + 30 Ile-tRNA(Ile) + 49 Leu-tRNA(Leu) + 5 Trp-tRNA(Trp) + 14 Met-tRNA(Met) + 6 Cys-tRNA(Cys) + 13 His-tRNA(His) + 21 Tyr-tRNA(Tyr) + 44 Ala-tRNA(Ala) + 26 Asn-tRNA(Asn) + 14 Gln-tRNA(Gln) + 35 Gly-tRNA(Gly) + 38 Lys-tRNA(Lys) + 19 Phe-tRNA(Phe) + 22 Pro-tRNA(Pro) + 26 Ser-tRNA(Ser) + 35 Thr-tRNA(Thr) + 36 Asp-tRNA(Asp) + 26 s_0428 + 29 s_0748 -> 2118 H+ + 1059 ADP + 2118 phosphate + 1059 GDP + 41 tRNA(Val), cytoplasmic + 30 tRNA(Ile), cytoplasmic + 49 tRNA(Leu), cytoplasmic + 5 tRNA(Trp), cytoplasmic + 14 tRNA(Met), cytoplasmic + 6 tRNA(Cys), cytoplasmic + 13 tRNA(His), cytoplasmic + 21 tRNA(Tyr), cytoplasmic + 44 tRNA(Ala), cytoplasmic + 26 tRNA(Asn), cytoplasmic + 14 tRNA(Gln), cytoplasmic + 35 tRNA(Gly), cytoplasmic + 38 tRNA(Lys), cytoplasmic + 19 tRNA(Phe), cytoplasmic + 22 tRNA(Pro), cytoplasmic + 26 tRNA(Ser), cytoplasmic + 35 tRNA(Thr), cytoplasmic + 36 tRNA(Asp), cytoplasmic + KLMA 70443 peptide + 26 s_1583 + 29 s_1591 in the cytoplasm. r_KLMA_70443_peptide_translation, no gene assigned.
- 951 ATP + 1902 H2O + 951 GTP + 29 Val-tRNA(Val) + 26 Ile-tRNA(Ile) + 53 Leu-tRNA(Leu) + 6 Trp-tRNA(Trp) + 16 Met-tRNA(Met) + 6 Cys-tRNA(Cys) + 16 His-tRNA(His) + 17 Tyr-tRNA(Tyr) + 25 Ala-tRNA(Ala) + 25 Asn-tRNA(Asn) + 16 Gln-tRNA(Gln) + 37 Gly-tRNA(Gly) + 27 Lys-tRNA(Lys) + 14 Phe-tRNA(Phe) + 26 Pro-tRNA(Pro) + 43 Ser-tRNA(Ser) + 23 Thr-tRNA(Thr) + 21 Asp-tRNA(Asp) + 20 s_0428 + 29 s_0748 -> 1902 H+ + 951 ADP + 1902 phosphate + 951 GDP + 29 tRNA(Val), cytoplasmic + 26 tRNA(Ile), cytoplasmic + 53 tRNA(Leu), cytoplasmic + 6 tRNA(Trp), cytoplasmic + 16 tRNA(Met), cytoplasmic + 6 tRNA(Cys), cytoplasmic + 16 tRNA(His), cytoplasmic + 17 tRNA(Tyr), cytoplasmic + 25 tRNA(Ala), cytoplasmic + 25 tRNA(Asn), cytoplasmic + 16 tRNA(Gln), cytoplasmic + 37 tRNA(Gly), cytoplasmic + 27 tRNA(Lys), cytoplasmic + 14 tRNA(Phe), cytoplasmic + 26 tRNA(Pro), cytoplasmic + 43 tRNA(Ser), cytoplasmic + 23 tRNA(Thr), cytoplasmic + 21 tRNA(Asp), cytoplasmic + KLMA 70444 peptide + 20 s_1583 + 29 s_1591 in the cytoplasm. r_KLMA_70444_peptide_translation, no gene assigned.
- 903 ATP + 1806 H2O + 903 GTP + 30 Val-tRNA(Val) + 28 Ile-tRNA(Ile) + 38 Leu-tRNA(Leu) + 4 Trp-tRNA(Trp) + 17 Met-tRNA(Met) + 8 Cys-tRNA(Cys) + 4 His-tRNA(His) + 17 Tyr-tRNA(Tyr) + 22 Ala-tRNA(Ala) + 27 Asn-tRNA(Asn) + 16 Gln-tRNA(Gln) + 17 Gly-tRNA(Gly) + 45 Lys-tRNA(Lys) + 19 Phe-tRNA(Phe) + 19 Pro-tRNA(Pro) + 35 Ser-tRNA(Ser) + 21 Thr-tRNA(Thr) + 27 Asp-tRNA(Asp) + 27 s_0428 + 30 s_0748 -> 1806 H+ + 903 ADP + 1806 phosphate + 903 GDP + 30 tRNA(Val), cytoplasmic + 28 tRNA(Ile), cytoplasmic + 38 tRNA(Leu), cytoplasmic + 4 tRNA(Trp), cytoplasmic + 17 tRNA(Met), cytoplasmic + 8 tRNA(Cys), cytoplasmic + 4 tRNA(His), cytoplasmic + 17 tRNA(Tyr), cytoplasmic + 22 tRNA(Ala), cytoplasmic + 27 tRNA(Asn), cytoplasmic + 16 tRNA(Gln), cytoplasmic + 17 tRNA(Gly), cytoplasmic + 45 tRNA(Lys), cytoplasmic + 19 tRNA(Phe), cytoplasmic + 19 tRNA(Pro), cytoplasmic + 35 tRNA(Ser), cytoplasmic + 21 tRNA(Thr), cytoplasmic + 27 tRNA(Asp), cytoplasmic + KLMA 70448 peptide + 27 s_1583 + 30 s_1591 in the cytoplasm. r_KLMA_70448_peptide_translation, no gene assigned.
- 551 ATP + 1102 H2O + 551 GTP + 20 Val-tRNA(Val) + 10 Ile-tRNA(Ile) + 30 Leu-tRNA(Leu) + 4 Trp-tRNA(Trp) + 7 Met-tRNA(Met) + Cys-tRNA(Cys) + 8 His-tRNA(His) + 7 Tyr-tRNA(Tyr) + 26 Ala-tRNA(Ala) + 9 Asn-tRNA(Asn) + 6 Gln-tRNA(Gln) + 28 Gly-tRNA(Gly) + 9 Lys-tRNA(Lys) + 30 Phe-tRNA(Phe) + 13 Pro-tRNA(Pro) + 21 Ser-tRNA(Ser) + 19 Thr-tRNA(Thr) + 8 Asp-tRNA(Asp) + 6 s_0428 + 13 s_0748 -> 1102 H+ + 551 ADP + 1102 phosphate + 551 GDP + 20 tRNA(Val), cytoplasmic + 10 tRNA(Ile), cytoplasmic + 30 tRNA(Leu), cytoplasmic + 4 tRNA(Trp), cytoplasmic + 7 tRNA(Met), cytoplasmic + tRNA(Cys), cytoplasmic + 8 tRNA(His), cytoplasmic + 7 tRNA(Tyr), cytoplasmic + 26 tRNA(Ala), cytoplasmic + 9 tRNA(Asn), cytoplasmic + 6 tRNA(Gln), cytoplasmic + 28 tRNA(Gly), cytoplasmic + 9 tRNA(Lys), cytoplasmic + 30 tRNA(Phe), cytoplasmic + 13 tRNA(Pro), cytoplasmic + 21 tRNA(Ser), cytoplasmic + 19 tRNA(Thr), cytoplasmic + 8 tRNA(Asp), cytoplasmic + KLMA 70455 peptide + 6 s_1583 + 13 s_1591 in the cytoplasm. r_KLMA_70455_peptide_translation, no gene assigned.
- 1465 ATP + 2930 H2O + 1465 GTP + 41 Val-tRNA(Val) + 56 Ile-tRNA(Ile) + 64 Leu-tRNA(Leu) + 23 Trp-tRNA(Trp) + 14 Met-tRNA(Met) + 13 Cys-tRNA(Cys) + 15 His-tRNA(His) + 38 Tyr-tRNA(Tyr) + 44 Ala-tRNA(Ala) + 37 Asn-tRNA(Asn) + 19 Gln-tRNA(Gln) + 37 Gly-tRNA(Gly) + 46 Lys-tRNA(Lys) + 46 Phe-tRNA(Phe) + 31 Pro-tRNA(Pro) + 55 Ser-tRNA(Ser) + 47 Thr-tRNA(Thr) + 39 Asp-tRNA(Asp) + 33 s_0428 + 34 s_0748 -> 2930 H+ + 1465 ADP + 2930 phosphate + 1465 GDP + 41 tRNA(Val), cytoplasmic + 56 tRNA(Ile), cytoplasmic + 64 tRNA(Leu), cytoplasmic + 23 tRNA(Trp), cytoplasmic + 14 tRNA(Met), cytoplasmic + 13 tRNA(Cys), cytoplasmic + 15 tRNA(His), cytoplasmic + 38 tRNA(Tyr), cytoplasmic + 44 tRNA(Ala), cytoplasmic + 37 tRNA(Asn), cytoplasmic + 19 tRNA(Gln), cytoplasmic + 37 tRNA(Gly), cytoplasmic + 46 tRNA(Lys), cytoplasmic + 46 tRNA(Phe), cytoplasmic + 31 tRNA(Pro), cytoplasmic + 55 tRNA(Ser), cytoplasmic + 47 tRNA(Thr), cytoplasmic + 39 tRNA(Asp), cytoplasmic + KLMA 70456 peptide + 33 s_1583 + 34 s_1591 in the cytoplasm. r_KLMA_70456_peptide_translation, no gene assigned.
- 959 ATP + 1918 H2O + 959 GTP + 35 Val-tRNA(Val) + 53 Ile-tRNA(Ile) + 52 Leu-tRNA(Leu) + 11 Trp-tRNA(Trp) + 8 Met-tRNA(Met) + 11 Cys-tRNA(Cys) + 7 His-tRNA(His) + 17 Tyr-tRNA(Tyr) + 44 Ala-tRNA(Ala) + 14 Asn-tRNA(Asn) + 11 Gln-tRNA(Gln) + 49 Gly-tRNA(Gly) + 24 Lys-tRNA(Lys) + 29 Phe-tRNA(Phe) + 11 Pro-tRNA(Pro) + 34 Ser-tRNA(Ser) + 25 Thr-tRNA(Thr) + 15 Asp-tRNA(Asp) + 16 s_0428 + 13 s_0748 -> 1918 H+ + 959 ADP + 1918 phosphate + 959 GDP + 35 tRNA(Val), cytoplasmic + 53 tRNA(Ile), cytoplasmic + 52 tRNA(Leu), cytoplasmic + 11 tRNA(Trp), cytoplasmic + 8 tRNA(Met), cytoplasmic + 11 tRNA(Cys), cytoplasmic + 7 tRNA(His), cytoplasmic + 17 tRNA(Tyr), cytoplasmic + 44 tRNA(Ala), cytoplasmic + 14 tRNA(Asn), cytoplasmic + 11 tRNA(Gln), cytoplasmic + 49 tRNA(Gly), cytoplasmic + 24 tRNA(Lys), cytoplasmic + 29 tRNA(Phe), cytoplasmic + 11 tRNA(Pro), cytoplasmic + 34 tRNA(Ser), cytoplasmic + 25 tRNA(Thr), cytoplasmic + 15 tRNA(Asp), cytoplasmic + KLMA 70459 peptide + 16 s_1583 + 13 s_1591 in the cytoplasm. r_KLMA_70459_peptide_translation, no gene assigned.
- 1041 ATP + 2082 H2O + 1041 GTP + 39 Val-tRNA(Val) + 33 Ile-tRNA(Ile) + 46 Leu-tRNA(Leu) + 15 Trp-tRNA(Trp) + 19 Met-tRNA(Met) + 13 Cys-tRNA(Cys) + 8 His-tRNA(His) + 24 Tyr-tRNA(Tyr) + 50 Ala-tRNA(Ala) + 25 Asn-tRNA(Asn) + 7 Gln-tRNA(Gln) + 49 Gly-tRNA(Gly) + 15 Lys-tRNA(Lys) + 37 Phe-tRNA(Phe) + 16 Pro-tRNA(Pro) + 45 Ser-tRNA(Ser) + 30 Thr-tRNA(Thr) + 13 Asp-tRNA(Asp) + 17 s_0428 + 19 s_0748 -> 2082 H+ + 1041 ADP + 2082 phosphate + 1041 GDP + 39 tRNA(Val), cytoplasmic + 33 tRNA(Ile), cytoplasmic + 46 tRNA(Leu), cytoplasmic + 15 tRNA(Trp), cytoplasmic + 19 tRNA(Met), cytoplasmic + 13 tRNA(Cys), cytoplasmic + 8 tRNA(His), cytoplasmic + 24 tRNA(Tyr), cytoplasmic + 50 tRNA(Ala), cytoplasmic + 25 tRNA(Asn), cytoplasmic + 7 tRNA(Gln), cytoplasmic + 49 tRNA(Gly), cytoplasmic + 15 tRNA(Lys), cytoplasmic + 37 tRNA(Phe), cytoplasmic + 16 tRNA(Pro), cytoplasmic + 45 tRNA(Ser), cytoplasmic + 30 tRNA(Thr), cytoplasmic + 13 tRNA(Asp), cytoplasmic + KLMA 70462 peptide + 17 s_1583 + 19 s_1591 in the cytoplasm. r_KLMA_70462_peptide_translation, no gene assigned.
- 913 ATP + 1826 H2O + 913 GTP + 44 Val-tRNA(Val) + 27 Ile-tRNA(Ile) + 36 Leu-tRNA(Leu) + 8 Trp-tRNA(Trp) + 16 Met-tRNA(Met) + 9 Cys-tRNA(Cys) + 7 His-tRNA(His) + 17 Tyr-tRNA(Tyr) + 43 Ala-tRNA(Ala) + 24 Asn-tRNA(Asn) + 11 Gln-tRNA(Gln) + 32 Gly-tRNA(Gly) + 23 Lys-tRNA(Lys) + 34 Phe-tRNA(Phe) + 19 Pro-tRNA(Pro) + 34 Ser-tRNA(Ser) + 20 Thr-tRNA(Thr) + 11 Asp-tRNA(Asp) + 20 s_0428 + 21 s_0748 -> 1826 H+ + 913 ADP + 1826 phosphate + 913 GDP + 44 tRNA(Val), cytoplasmic + 27 tRNA(Ile), cytoplasmic + 36 tRNA(Leu), cytoplasmic + 8 tRNA(Trp), cytoplasmic + 16 tRNA(Met), cytoplasmic + 9 tRNA(Cys), cytoplasmic + 7 tRNA(His), cytoplasmic + 17 tRNA(Tyr), cytoplasmic + 43 tRNA(Ala), cytoplasmic + 24 tRNA(Asn), cytoplasmic + 11 tRNA(Gln), cytoplasmic + 32 tRNA(Gly), cytoplasmic + 23 tRNA(Lys), cytoplasmic + 34 tRNA(Phe), cytoplasmic + 19 tRNA(Pro), cytoplasmic + 34 tRNA(Ser), cytoplasmic + 20 tRNA(Thr), cytoplasmic + 11 tRNA(Asp), cytoplasmic + KLMA 80005 peptide + 20 s_1583 + 21 s_1591 in the cytoplasm. r_KLMA_80005_peptide_translation, no gene assigned.
- 1145 ATP + 2290 H2O + 1145 GTP + 42 Val-tRNA(Val) + 59 Ile-tRNA(Ile) + 49 Leu-tRNA(Leu) + 14 Trp-tRNA(Trp) + 17 Met-tRNA(Met) + 10 Cys-tRNA(Cys) + 7 His-tRNA(His) + 19 Tyr-tRNA(Tyr) + 53 Ala-tRNA(Ala) + 25 Asn-tRNA(Asn) + 18 Gln-tRNA(Gln) + 44 Gly-tRNA(Gly) + 23 Lys-tRNA(Lys) + 38 Phe-tRNA(Phe) + 18 Pro-tRNA(Pro) + 53 Ser-tRNA(Ser) + 36 Thr-tRNA(Thr) + 16 Asp-tRNA(Asp) + 12 s_0428 + 19 s_0748 -> 2290 H+ + 1145 ADP + 2290 phosphate + 1145 GDP + 42 tRNA(Val), cytoplasmic + 59 tRNA(Ile), cytoplasmic + 49 tRNA(Leu), cytoplasmic + 14 tRNA(Trp), cytoplasmic + 17 tRNA(Met), cytoplasmic + 10 tRNA(Cys), cytoplasmic + 7 tRNA(His), cytoplasmic + 19 tRNA(Tyr), cytoplasmic + 53 tRNA(Ala), cytoplasmic + 25 tRNA(Asn), cytoplasmic + 18 tRNA(Gln), cytoplasmic + 44 tRNA(Gly), cytoplasmic + 23 tRNA(Lys), cytoplasmic + 38 tRNA(Phe), cytoplasmic + 18 tRNA(Pro), cytoplasmic + 53 tRNA(Ser), cytoplasmic + 36 tRNA(Thr), cytoplasmic + 16 tRNA(Asp), cytoplasmic + KLMA 80006 peptide + 12 s_1583 + 19 s_1591 in the cytoplasm. r_KLMA_80006_peptide_translation, no gene assigned.
- 1135 ATP + 2270 H2O + 1135 GTP + 38 Val-tRNA(Val) + 61 Ile-tRNA(Ile) + 50 Leu-tRNA(Leu) + 13 Trp-tRNA(Trp) + 17 Met-tRNA(Met) + 11 Cys-tRNA(Cys) + 10 His-tRNA(His) + 18 Tyr-tRNA(Tyr) + 54 Ala-tRNA(Ala) + 24 Asn-tRNA(Asn) + 13 Gln-tRNA(Gln) + 44 Gly-tRNA(Gly) + 27 Lys-tRNA(Lys) + 39 Phe-tRNA(Phe) + 21 Pro-tRNA(Pro) + 55 Ser-tRNA(Ser) + 25 Thr-tRNA(Thr) + 15 Asp-tRNA(Asp) + 10 s_0428 + 22 s_0748 -> 2270 H+ + 1135 ADP + 2270 phosphate + 1135 GDP + 38 tRNA(Val), cytoplasmic + 61 tRNA(Ile), cytoplasmic + 50 tRNA(Leu), cytoplasmic + 13 tRNA(Trp), cytoplasmic + 17 tRNA(Met), cytoplasmic + 11 tRNA(Cys), cytoplasmic + 10 tRNA(His), cytoplasmic + 18 tRNA(Tyr), cytoplasmic + 54 tRNA(Ala), cytoplasmic + 24 tRNA(Asn), cytoplasmic + 13 tRNA(Gln), cytoplasmic + 44 tRNA(Gly), cytoplasmic + 27 tRNA(Lys), cytoplasmic + 39 tRNA(Phe), cytoplasmic + 21 tRNA(Pro), cytoplasmic + 55 tRNA(Ser), cytoplasmic + 25 tRNA(Thr), cytoplasmic + 15 tRNA(Asp), cytoplasmic + KLMA 80007 peptide + 10 s_1583 + 22 s_1591 in the cytoplasm. r_KLMA_80007_peptide_translation, no gene assigned.
- 1169 ATP + 2338 H2O + 1169 GTP + 47 Val-tRNA(Val) + 42 Ile-tRNA(Ile) + 54 Leu-tRNA(Leu) + 18 Trp-tRNA(Trp) + 24 Met-tRNA(Met) + 9 Cys-tRNA(Cys) + 12 His-tRNA(His) + 29 Tyr-tRNA(Tyr) + 36 Ala-tRNA(Ala) + 30 Asn-tRNA(Asn) + 17 Gln-tRNA(Gln) + 45 Gly-tRNA(Gly) + 17 Lys-tRNA(Lys) + 37 Phe-tRNA(Phe) + 23 Pro-tRNA(Pro) + 54 Ser-tRNA(Ser) + 28 Thr-tRNA(Thr) + 20 Asp-tRNA(Asp) + 24 s_0428 + 18 s_0748 -> 2338 H+ + 1169 ADP + 2338 phosphate + 1169 GDP + 47 tRNA(Val), cytoplasmic + 42 tRNA(Ile), cytoplasmic + 54 tRNA(Leu), cytoplasmic + 18 tRNA(Trp), cytoplasmic + 24 tRNA(Met), cytoplasmic + 9 tRNA(Cys), cytoplasmic + 12 tRNA(His), cytoplasmic + 29 tRNA(Tyr), cytoplasmic + 36 tRNA(Ala), cytoplasmic + 30 tRNA(Asn), cytoplasmic + 17 tRNA(Gln), cytoplasmic + 45 tRNA(Gly), cytoplasmic + 17 tRNA(Lys), cytoplasmic + 37 tRNA(Phe), cytoplasmic + 23 tRNA(Pro), cytoplasmic + 54 tRNA(Ser), cytoplasmic + 28 tRNA(Thr), cytoplasmic + 20 tRNA(Asp), cytoplasmic + KLMA 80015 peptide + 24 s_1583 + 18 s_1591 in the cytoplasm. r_KLMA_80015_peptide_translation, no gene assigned.
- 2299 ATP + 4598 H2O + 2299 GTP + 77 Val-tRNA(Val) + 63 Ile-tRNA(Ile) + 89 Leu-tRNA(Leu) + 10 Trp-tRNA(Trp) + 25 Met-tRNA(Met) + 19 Cys-tRNA(Cys) + 30 His-tRNA(His) + 39 Tyr-tRNA(Tyr) + 43 Ala-tRNA(Ala) + 63 Asn-tRNA(Asn) + 54 Gln-tRNA(Gln) + 74 Gly-tRNA(Gly) + 73 Lys-tRNA(Lys) + 51 Phe-tRNA(Phe) + 45 Pro-tRNA(Pro) + 124 Ser-tRNA(Ser) + 72 Thr-tRNA(Thr) + 60 Asp-tRNA(Asp) + 74 s_0428 + 64 s_0748 -> 4598 H+ + 2299 ADP + 4598 phosphate + 2299 GDP + 77 tRNA(Val), cytoplasmic + 63 tRNA(Ile), cytoplasmic + 89 tRNA(Leu), cytoplasmic + 10 tRNA(Trp), cytoplasmic + 25 tRNA(Met), cytoplasmic + 19 tRNA(Cys), cytoplasmic + 30 tRNA(His), cytoplasmic + 39 tRNA(Tyr), cytoplasmic + 43 tRNA(Ala), cytoplasmic + 63 tRNA(Asn), cytoplasmic + 54 tRNA(Gln), cytoplasmic + 74 tRNA(Gly), cytoplasmic + 73 tRNA(Lys), cytoplasmic + 51 tRNA(Phe), cytoplasmic + 45 tRNA(Pro), cytoplasmic + 124 tRNA(Ser), cytoplasmic + 72 tRNA(Thr), cytoplasmic + 60 tRNA(Asp), cytoplasmic + KLMA 80017 peptide + 74 s_1583 + 64 s_1591 in the cytoplasm. r_KLMA_80017_peptide_translation, no gene assigned.
- 1855 ATP + 3710 H2O + 1855 GTP + 60 Val-tRNA(Val) + 58 Ile-tRNA(Ile) + 73 Leu-tRNA(Leu) + 10 Trp-tRNA(Trp) + 23 Met-tRNA(Met) + 18 Cys-tRNA(Cys) + 24 His-tRNA(His) + 37 Tyr-tRNA(Tyr) + 30 Ala-tRNA(Ala) + 53 Asn-tRNA(Asn) + 39 Gln-tRNA(Gln) + 57 Gly-tRNA(Gly) + 56 Lys-tRNA(Lys) + 46 Phe-tRNA(Phe) + 32 Pro-tRNA(Pro) + 103 Ser-tRNA(Ser) + 53 Thr-tRNA(Thr) + 50 Asp-tRNA(Asp) + 55 s_0428 + 50 s_0748 -> 3710 H+ + 1855 ADP + 3710 phosphate + 1855 GDP + 60 tRNA(Val), cytoplasmic + 58 tRNA(Ile), cytoplasmic + 73 tRNA(Leu), cytoplasmic + 10 tRNA(Trp), cytoplasmic + 23 tRNA(Met), cytoplasmic + 18 tRNA(Cys), cytoplasmic + 24 tRNA(His), cytoplasmic + 37 tRNA(Tyr), cytoplasmic + 30 tRNA(Ala), cytoplasmic + 53 tRNA(Asn), cytoplasmic + 39 tRNA(Gln), cytoplasmic + 57 tRNA(Gly), cytoplasmic + 56 tRNA(Lys), cytoplasmic + 46 tRNA(Phe), cytoplasmic + 32 tRNA(Pro), cytoplasmic + 103 tRNA(Ser), cytoplasmic + 53 tRNA(Thr), cytoplasmic + 50 tRNA(Asp), cytoplasmic + KLMA 80018 peptide + 55 s_1583 + 50 s_1591 in the cytoplasm. r_KLMA_80018_peptide_translation, no gene assigned.
- 1573 ATP + 3146 H2O + 1573 GTP + 60 Val-tRNA(Val) + 53 Ile-tRNA(Ile) + 74 Leu-tRNA(Leu) + 2 Trp-tRNA(Trp) + 20 Met-tRNA(Met) + 6 Cys-tRNA(Cys) + 17 His-tRNA(His) + 19 Tyr-tRNA(Tyr) + 55 Ala-tRNA(Ala) + 30 Asn-tRNA(Asn) + 27 Gln-tRNA(Gln) + 72 Gly-tRNA(Gly) + 46 Lys-tRNA(Lys) + 39 Phe-tRNA(Phe) + 20 Pro-tRNA(Pro) + 69 Ser-tRNA(Ser) + 49 Thr-tRNA(Thr) + 36 Asp-tRNA(Asp) + 51 s_0428 + 41 s_0748 -> 3146 H+ + 1573 ADP + 3146 phosphate + 1573 GDP + 60 tRNA(Val), cytoplasmic + 53 tRNA(Ile), cytoplasmic + 74 tRNA(Leu), cytoplasmic + 2 tRNA(Trp), cytoplasmic + 20 tRNA(Met), cytoplasmic + 6 tRNA(Cys), cytoplasmic + 17 tRNA(His), cytoplasmic + 19 tRNA(Tyr), cytoplasmic + 55 tRNA(Ala), cytoplasmic + 30 tRNA(Asn), cytoplasmic + 27 tRNA(Gln), cytoplasmic + 72 tRNA(Gly), cytoplasmic + 46 tRNA(Lys), cytoplasmic + 39 tRNA(Phe), cytoplasmic + 20 tRNA(Pro), cytoplasmic + 69 tRNA(Ser), cytoplasmic + 49 tRNA(Thr), cytoplasmic + 36 tRNA(Asp), cytoplasmic + KLMA 80021 peptide + 51 s_1583 + 41 s_1591 in the cytoplasm. r_KLMA_80021_peptide_translation, no gene assigned.
- 1087 ATP + 2174 H2O + 1087 GTP + 40 Val-tRNA(Val) + 25 Ile-tRNA(Ile) + 61 Leu-tRNA(Leu) + 4 Trp-tRNA(Trp) + 8 Met-tRNA(Met) + 8 Cys-tRNA(Cys) + 15 His-tRNA(His) + 19 Tyr-tRNA(Tyr) + 51 Ala-tRNA(Ala) + 21 Asn-tRNA(Asn) + 33 Gln-tRNA(Gln) + 28 Gly-tRNA(Gly) + 30 Lys-tRNA(Lys) + 21 Phe-tRNA(Phe) + 20 Pro-tRNA(Pro) + 49 Ser-tRNA(Ser) + 34 Thr-tRNA(Thr) + 29 Asp-tRNA(Asp) + 14 s_0428 + 33 s_0748 -> 2174 H+ + 1087 ADP + 2174 phosphate + 1087 GDP + 40 tRNA(Val), cytoplasmic + 25 tRNA(Ile), cytoplasmic + 61 tRNA(Leu), cytoplasmic + 4 tRNA(Trp), cytoplasmic + 8 tRNA(Met), cytoplasmic + 8 tRNA(Cys), cytoplasmic + 15 tRNA(His), cytoplasmic + 19 tRNA(Tyr), cytoplasmic + 51 tRNA(Ala), cytoplasmic + 21 tRNA(Asn), cytoplasmic + 33 tRNA(Gln), cytoplasmic + 28 tRNA(Gly), cytoplasmic + 30 tRNA(Lys), cytoplasmic + 21 tRNA(Phe), cytoplasmic + 20 tRNA(Pro), cytoplasmic + 49 tRNA(Ser), cytoplasmic + 34 tRNA(Thr), cytoplasmic + 29 tRNA(Asp), cytoplasmic + KLMA 80026 peptide + 14 s_1583 + 33 s_1591 in the cytoplasm. r_KLMA_80026_peptide_translation, no gene assigned.